One subsystem of Path2Models BMID000000141915, a genome-scale metabolic model of Lactobacillus plantarum (strain JDM1): 15 reactions and 7 genes.
The model assigns no subsystems; reactions are grouped by the KEGG pathway of their KEGG reaction, so a group may be only a fragment of its pathway. Arrows are two-way because the pipeline did not curate directions.

1. ATP:pyridoxal 5'-phosphotransferase, EC 2.7.1.35
   H(+) + pyridoxamine 5'-phosphate(1-) + ADP ⇌ ATP + pyridoxaminium(1+)  (intracellular)
   Genes: JDM1_0719 or MetaCyc_GHFY_731_MONOMER
   KEGG R02493

2. pyridoxamine-5'-phosphate phosphohydrolase, EC 3.1.3.74
   H2O + pyridoxamine 5'-phosphate(1-) ⇌ pyridoxaminium(1+) + phosphate  (intracellular)
   Genes: JDM1_0719
   KEGG R02494

3. ATP:pyridoxine 5'-phosphotransferase, EC 2.7.1.-, 2.7.1.35
   H(+) + pyridoxine 5'-phosphate(2-) + ADP ⇌ ATP + pyridoxine  (intracellular)
   Genes: JDM1_0719 or MetaCyc_GHFY_731_MONOMER
   KEGG R01909

4. pyridoxine-5'-phosphate phosphohydrolase, EC 3.1.3.74
   H2O + pyridoxine 5'-phosphate(2-) ⇌ pyridoxine + phosphate  (intracellular)
   Genes: JDM1_0719
   KEGG R01911

5. R07406, EC 1.1.1.262
   2 H(+) + (2S)-2-amino-3-oxo-4-(phosphonatooxy)butanoate ⇌ 3-ammonio-2-oxopropyl phosphate(1-) + CO(2)  (intracellular)
   KEGG R07406

6. pyridoxine 5'-phosphate synthase, EC 2.6.99.2
   H(+) + 2 H2O + pyridoxine 5'-phosphate(2-) + phosphate ⇌ 3-ammonio-2-oxopropyl phosphate(1-) + 1-deoxy-D-xylulose 5-phosphate(2-)  (intracellular)
   KEGG R05838

7. Pyridoxine 5-phosphate:oxygen oxidoreductase, EC 1.4.3.5
   dioxygen + pyridoxine 5'-phosphate(2-) ⇌ pyridoxal 5'-phosphate + hydrogen peroxide  (intracellular)
   KEGG R00278

8. ATP:pyridoxal 5'-phosphotransferase, EC 2.7.1.35
   H(+) + pyridoxal 5'-phosphate + ADP ⇌ ATP + pyridoxal  (intracellular)
   Genes: JDM1_0719 or MetaCyc_GHFY_731_MONOMER
   KEGG R00174

9. pyridoxal-5'-phosphate phosphohydrolase, EC 3.1.3.74
   pyridoxal + phosphate ⇌ pyridoxal 5'-phosphate + H2O  (intracellular)
   Genes: JDM1_0719
   KEGG R00173

10. Pyridoxamine-5'-phosphate:oxygen oxidoreductase (deaminating), EC 1.4.3.5
   H2O + pyridoxamine 5'-phosphate(1-) + dioxygen ⇌ NH4(+) + pyridoxal 5'-phosphate + hydrogen peroxide  (intracellular)
   KEGG R00277

11. O-Phospho-4-hydroxy-L-threonine phospho-lyase (adding water), EC 4.2.3.1
   H2O + 4-(phosphonooxy)-L-threonine ⇌ 4-hydroxy-L-threonine + phosphate  (intracellular)
   Genes: JDM1_2212
   KEGG R05086

12. O-Phospho-4-hydroxy-L-threonine:2-oxoglutarate aminotransferase, EC 2.6.1.52
   2-oxoglutarate + 4-(phosphonooxy)-L-threonine ⇌ (R)-3-hydroxy-2-oxo-4-(phosphonatoooxy)butanoate + L-glutamate  (intracellular)
   Genes: JDM1_0189 or MetaCyc_GHFY_191_MONOMER
   KEGG R05085

13. 4-phospho-D-erythronate:NAD+ 2-oxidoreductase, EC 1.1.1.290
   H(+) + NADH(2-) + (R)-3-hydroxy-2-oxo-4-(phosphonatoooxy)butanoate ⇌ 4-O-phosphonato-D-erythronate(3-) + NAD(+)  (intracellular)
   Genes: MetaCyc_GHFY_190_MONOMER
   KEGG R04210

14. D-erythrose 4-phosphate:NAD+ oxidoreductase, EC 1.2.1.72
   H2O + D-erythrose 4-phosphate(2-) + NAD(+) ⇌ 2 H(+) + NADH(2-) + 4-O-phosphonato-D-erythronate(3-)  (intracellular)
   Genes: MetaCyc_GHFY_664_MONOMER
   KEGG R01825

15. NAD-dependent threonine 4-phosphate dehydrogenase, EC 1.1.1.262
   2 H(+) + NADH(2-) + (2S)-2-amino-3-oxo-4-(phosphonatooxy)butanoate ⇌ 4-(phosphonooxy)-L-threonine + NAD(+)  (intracellular)
   KEGG R05681

Subsystem: Vitamin B6 metabolism